One subsystem of metaCycRxns (SysBioChalmers/RAVEN), a genome-scale metabolic model of an organism or community that the file does not name: 25 reactions.

reaction | equation | compartment | EC | gene rule | PMID
2-hydroxyethylphosphonate:NAD+ oxidoreductase | 2-Hydroxyethylphosphonate + NAD <=> Phosphonoacetaldehyde + NADH + H+ | several | 1.1.1.309 | - | -
2-hydroxyethylphosphonate:O2 1,2-oxidoreductase (hydroxymethylphosphonate forming) | 2-Hydroxyethylphosphonate + O2 => Hydroxymethylphosphonate + Formate + H+ | several | 1.13.11.72 | - | 19516340, 21381767, 21711001
RXN-10836 | Hydroxymethylphosphonate + NADP => Formylphosphonate + NADPH + 2 H+ | several | - | - | 19516340
RXN-10835 | Formylphosphonate + NADP + H2O => Foscarnet + NADPH + H+ | several | - | - | 19516340
CTP:phosphonoformate cytidylyltransferase | Foscarnet + CTP => Phosphonoformyl-CMP + PPi | several | 2.7.7.93 | - | 19516340
RXN-10833 | Phosphonoformyl-CMP + 3-Phosphoglycerate + H2O => CMP + 2-phosphono-formylglycerate + H+ + Phosphate | several | - | - | 19516340
RXN-10826 | 2-phosphono-formylglycerate => Carboxyphosphonoenolpyruvate + H2O | several | - | - | 19516340
1-carboxyvinyl carboxyphosphonate phosphorylmutase | Carboxyphosphonoenolpyruvate => Carboxyphosphonopyruvate | several | 2.7.8.23 | - | 1330557
carboxyphosphonopyruvate carboxy-lyase | Carboxyphosphonopyruvate + H+ => (Hydroxyphosphinyl)pyruvate + CO2 | several | 2.7.8.23 | - | 1330557
acetyl-CoA:phosphinopyruvate C-acetyltransferase(thioester-hydrolysing, carboxymethyl forming) | (Hydroxyphosphinyl)pyruvate + Acetyl-CoA + H2O => CoA + 2-Phosphinomethylmalate + H+ | several | 2.3.3.18 | - | -
RXN-10830 | 2-Phosphinomethylmalate => 2-hydroxy-3-(hydroxyphosphonoylmethyl)butanedioate | several | 4.2.1.166 | - | 19516340
RXN-10831 | an oxidized electron carrier + 2-hydroxy-3-(hydroxyphosphonoylmethyl)butanedioate + H+ => CO2 + 4-(Hydroxyphosphinyl)-2-oxobutyric acid + A(H2) | several | - | - | -
RXN-10832 | Aminated-Amine-Donors + 4-(Hydroxyphosphinyl)-2-oxobutyric acid <=> Demethylphosphinothricin + Deaminated-Amine-Donors | several | - | - | 15574905
acetyl-CoA:demethylphosphinothricin N-acetyltransferase | Acetyl-CoA + Demethylphosphinothricin => CoA + N-Adpt + H+ | several | 2.3.1.183 | - | 19516340
RXN-17188 | ATP + N-Adpt + H+ => N-acetyldemethylphosphinothricin adenylate + PPi | several | - | - | -
RXN-17189 | N-acetyldemethylphosphinothricin adenylate + ACP => AMP + AcDMPT-PhsA + H+ | several | - | - | -
RXN-17192 | AcDMPT-PhsA + L-Alanyl-PhsB => AcDMPT-L-Alanyl-PhsB + H+ + ACP | several | - | - | -
RXN-17193 | ATP + AcDMPT-L-Alanyl-PhsB + L-Alanine + ACP => AMP + AcDMPT-L-Alanyl-L-Alanyl-PhsC + PPi + H+ + ACP | several | - | - | -
RXN-17194 | AcDMPT-L-Alanyl-L-Alanyl-PhsC + H2O => N-acetyldemethyl-PTT + H+ + ACP | several | - | - | -
RXN-10839 | N-acetyldemethyl-PTT + A(H2) + 2 S-Adenosyl-L-methionine => S-Adenosyl-homocysteine + an oxidized electron carrier + 5'-Deoxyadenosine + N-acetyl-PTT + L-Methionine + 2 H+ | several | 2.1.1.326 | - | 15574905
RXN-10840 | N-acetyl-PTT + H2O => Acetate + Bialaphos | several | - | - | 15574905
RXN-17191 | (L-alanyl)adenylate + ACP => AMP + L-Alanyl-PhsB + H+ | several | - | - | -
RXN-17190 | ATP + L-Alanine + H+ => (L-alanyl)adenylate + PPi | several | - | - | -
Phosphoenolpyruvate 2,3-phosphonomutase | Phosphoenolpyruvate + H+ <=> 3-Phosphonopyruvate | several | 5.4.2.9 | - | -
3-phosphonopyruvate carboxy-lyase | 3-Phosphonopyruvate + H+ => CO2 + Phosphonoacetaldehyde | several | 4.1.1.82 | - | -

Subsystem: phosphinothricin tripeptide biosynthesis